L-lysine degradation X in an organism or community that the file does not name
Subsystem of Rectum.out.p_ctg.gfa.seq.fa.len.circular.fa.090 (ParkinsonLab/ChickenGIT_modeling), a genome-scale metabolic model of an organism or community that the file does not name. It holds 4 reactions and 2 genes.

reaction | equation | compartment | EC | gene rule | PMID
rxn00653_c0: 3-aminopropanal:NAD+ oxidoreductase | 2 H+ + NADH + beta-Alanine <-> H2O + NAD + 3-Aminopropanal | cytosol | 1.2.1.3, 1.1.1.70 | Rectum_out_p_ctg_gfa_seq_fa_len_circular_923390_924805 | -
rxn01729_c0: glutarate-semialdehyde:NAD+ oxidoreductase | H2O + NAD + 5-Oxopentanoate <-> 2 H+ + NADH + Glutarate | cytosol | 1.2.1.20 | Rectum_out_p_ctg_gfa_seq_fa_len_circular_923390_924817 | -
rxn01851_c0: 4-aminobutanal:NAD+ 1-oxidoreductase | H2O + NAD + 4-Aminobutanal -> 2 H+ + NADH + GABA | cytosol | 1.2.1.3, 1.1.1.70 | Rectum_out_p_ctg_gfa_seq_fa_len_circular_923390_924805 | -
rxn13788_c0: 1-pyrroline dehydrogenase | 2 H2O + NAD + 1-Pyrroline -> 2 H+ + NADH + GABA | cytosol | 1.2.1.19, 1.5.1.35 | Rectum_out_p_ctg_gfa_seq_fa_len_circular_923390_924817 | -